Pathway: Integrated stress response (ISR) signaling pathway - Gardnerella vaginalis 409-05
KEGG pathway gva04156
Organism: Gardnerella vaginalis 409-05 (Prokaryotes > Bacteria > Actinomycetota > Gardnerella)
Derived from the reference map by orthology, which does not show that the pathway is active here.
Only part of this genome's gene assignments is listed here.
Class: Cellular Processes > Cell growth and death

Genes
  dnaK (HMPREF0424_1282): molecular chaperone DnaK [K04043]
  groL (HMPREF0424_0717): chaperonin GroL [K04077; EC 5.6.1.7]
  HMPREF0424_1356: tRNA-Met [K14230]
  HMPREF0424_1362: tRNA-Met [K14230]
  HMPREF0424_1376: tRNA-Met [K14230]
